One subsystem of Path2Models BMID000000142348, a genome-scale metabolic model of Bordetella parapertussis (strain Bpp5): 2 reactions and 7 genes.
The model assigns no subsystems; reactions are grouped by the KEGG pathway of their KEGG reaction, so a group may be only a fragment of its pathway. Arrows are two-way because the pipeline did not curate directions.

reaction | equation | compartment | EC | gene rule | PMID
L-Phenylalanine:2-oxoglutarate aminotransferase | 2-oxoglutarate + L-phenylalanine <-> keto-phenylpyruvate + L-glutamate | intracellular | 2.6.1.1, 2.6.1.24, 2.6.1.42, 2.6.1.5, 2.6.1.57, 2.6.1.58, 2.6.1.60, 2.6.1.7, 2.6.1.9 | BN117_2150 or BN117_3694 or BN117_2923 or BN117_4401 or BN117_3058 or BN117_3133 or BN117_3743 | -
L-phenylalanine:pyruvate aminotransferase | pyruvate + L-phenylalanine <-> keto-phenylpyruvate + L-alanine zwitterion | intracellular | 2.6.1.58 | BN117_2150 or BN117_2923 or BN117_3058 or BN117_3133 or BN117_3694 or BN117_3743 or BN117_4401 | -

Subsystem: Tropane, piperidine and pyridine alkaloid biosynthesis